One subsystem of bin_48 (msysbio/microbetag), a genome-scale metabolic model of an organism or community that the file does not name: 9 reactions and 5 genes.
The model file names no subsystems; reactions are grouped by the subsystem or pathway that their identifiers have in BiGG, VMH, KEGG or MetaCyc, so a group may be only a fragment of its pathway.

- D-Ribulose5-phosphate => Formate + 3-4-dihydroxy-2-butanone4-phosphate + H+ in the cytosol. D-ribulose 5-phosphate formate-lyase (L-3,4-dihydroxybutan-2-one 4-phosphate-forming) (EC 4.1.99.12), encoded by bin_48.peg.1199.
- 4--1-D-Ribitylamino-5-aminouracil + 3-4-dihydroxy-2-butanone4-phosphate => 6-7-Dimethyl-8--1-D-ribityllumazine + 2 H2O + Phosphate + H+ in the cytosol. 5-amino-6-(D-ribitylamino)uracil butanedionetransferase (EC 2.5.1.78), encoded by bin_48.peg.1138.
- H+ + 2 6-7-Dimethyl-8--1-D-ribityllumazine => Riboflavin + 4--1-D-Ribitylamino-5-aminouracil in the cytosol. 6,7-Dimethyl-8-(1-D-ribityl)lumazine:6,7-dimethyl-8-(1-D-ribityl)lumazine 2,3-butanediyltransferase (EC 2.5.1.9), encoded by bin_48.peg.1198.
- Riboflavin + ATP => FMN + ADP + H+ in the cytosol. ATP:riboflavin 5'-phosphotransferase (EC 2.7.1.26), encoded by bin_48.peg.527.
- ATP + FMN => PPi + FAD in the cytosol. ATP:FMN adenylyltransferase (EC 2.7.7.2), encoded by bin_48.peg.527.
- 3 H2O + GTP => 2,5-Diamino-6-(5'-phosphoribosylamino)-4-pyrimidineone + PPi + Formate + 3 H+ in the cytosol. GTP 7,8-8,9-dihydrolase (diphosphate-forming) (EC 3.5.4.25), encoded by bin_48.peg.1199.
- H2O + H+ + 2,5-Diamino-6-(5'-phosphoribosylamino)-4-pyrimidineone => 5-Amino-6--5-phosphoribosylaminouracil + NH3 in the cytosol. 2,5-Diamino-6-hydroxy-4-(5-phosphoribosylamino)-pyrimidine 2-aminohydrolase (EC 3.5.4.26), encoded by bin_48.peg.1196.
- 5-Amino-6--5-phosphoribitylaminouracil + NADP <=> NADPH + H+ + 5-Amino-6--5-phosphoribosylaminouracil in the cytosol. 5-amino-6-(5-phosphoribitylamino)uracil:NADP+ 1'-oxidoreductase (EC 1.1.1.193), encoded by bin_48.peg.1196.
- 2,5-diamino-6-ribitylamino-4(3H)-pyrimidinone 5'-phosphate + H2O + H+ => NH3 + 5-Amino-6--5-phosphoribitylaminouracil in the cytosol. 2,5-diamino-6-ribitylamino-4(3H)-pyrimidinone 5'-phosphate deaminase (EC 3.5.4.-), encoded by bin_48.peg.1196.

Subsystem: Riboflavin metabolism